Tyrosine metabolism in Dorea sp D27
Subsystem of AGORA2 Dorea sp D27, a genome-scale metabolic model of Dorea sp D27, version 2.01. It holds 4 reactions and 7 genes.

1. 2-iminoacetate synthase
   S-Adenosyl-L-methionine + NADPH + L-tyrosine ⇌ 5-Deoxyadenosine + H+ + Iminoglycine + L-methionine + NADP+ + p-Cresol  (cytosol)
   Genes: HMPREF0980_RS16555

2. prephenate dehydrogenase, EC 1.3.1.12
   NAD+ + Prephenate → 3-(4-hydroxyphenyl)pyruvate + CO2 + NADH  (cytosol)
   Genes: HMPREF0980_RS01465 or HMPREF0980_RS01460

3. Tyrosine Transaminase, EC 2.6.1.1, 2.6.1.5, 2.6.1.57, 2.6.1.9
   2-Oxoglutarate + L-tyrosine ⇌ 3-(4-hydroxyphenyl)pyruvate + L-glutamate  (cytosol)
   Genes: (HMPREF0980_RS03275 or HMPREF0980_RS05550 or HMPREF0980_RS11640) or HMPREF0980_RS11640 or HMPREF0980_RS11640 or HMPREF0980_RS11645

4. PrephenateNADP+ oxidoreductase(decarboxylating), EC 1.3.1.13
   NADP+ + Prephenate → 3-(4-hydroxyphenyl)pyruvate + CO2 + NADPH  (cytosol)
   Genes: HMPREF0980_RS01465